# Cardiolipin Biosynthesis CL(a-13:0/i-24:0/a-15:0/a-17:0)[rac] (PW565997)

Organism: Mus musculus
Category: Metabolic
Propagated by homology from PW517645

## Summary
Cardiolipin (CL) is an important component of the inner mitochondrial membrane where it constitutes about 20% of the total lipid composition. It is essential for the optimal function of numerous enzymes that are involved in mitochondrial energy metabolism (Wikipedia). Cardiolipin biosynthesis occurs mainly in the mitochondria, but there also exists an alternative synthesis route for CDP-diacylglycerol that takes place in the endoplasmic reticulum. This second route may supplement this pathway. All membrane-localized enzymes are coloured dark green in the image. First, dihydroxyacetone phosphate (or glycerone phosphate) from glycolysis is used by the cytosolic enzyme glycerol-3-phosphate dehydrogenase [NAD(+)] to synthesize sn-glycerol 3-phosphate. Second, the mitochondrial outer membrane enzyme glycerol-3-phosphate acyltransferase esterifies an acyl-group to the sn-1 position of sn-glycerol 3-phosphate to form 1-acyl-sn-glycerol 3-phosphate (lysophosphatidic acid or LPA). Third, the enzyme 1-acyl-sn-glycerol-3-phosphate acyltransferase converts LPA into phosphatidic acid (PA or 1,2-diacyl-sn-glycerol 3-phosphate) by esterifying an acyl-group to the sn-2 position of the glycerol backbone. PA is then transferred to the inner mitochondrial membrane to continue cardiolipin synthesis. Fourth, magnesium-dependent phosphatidate cytidylyltransferase catalyzes the conversion of PA into CDP-diacylglycerol. Fifth, CDP-diacylglycerol--glycerol-3-phosphate 3-phosphatidyltransferase synthesizes phosphatidylglycerophosphate (PGP). Sixth, phosphatidylglycerophosphatase and protein-tyrosine phosphatase dephosphorylates PGP to form phosphatidylglycerol (PG). Last, cardiolipin synthase catalyzes the synthesis of cardiolipin by transferring a phosphatidyl group from a second CDP-diacylglycerol to PG. It requires a divalent metal cation cofactor.

## Proteins
Glycerol-3-phosphate dehydrogenase [NAD(+)], cytoplasmic (Gpd1, P13707); Glycerol-3-phosphate dehydrogenase [NAD(+)], cytoplasmic (Gpd1, Q5DTS5); 1-Acyl-sn-glycerol-3-phosphate acyltransferase epsilon (Agpat5, Q9D1E8); 1-acyl-sn-glycerol-3-phosphate acyltransferase epsilon (Agpat5, Q8CGN6); Phosphatidate cytidylyltransferase 2 (Cds2, Q99L43); Phosphatidate cytidylyltransferase 2 (Cds2, Q6NSU1); CDP-diacylglycerol--glycerol-3-phosphate 3-phosphatidyltransferase, mitochondrial (Pgs1, Q8BHF7); CDP-diacylglycerol--glycerol-3-phosphate 3-phosphatidyltransferase, mitochondrial (Pgs1, Q8R4R7); Phosphatidylglycerophosphatase and protein-tyrosine phosphatase 1 (Ptpmt1, Q66GT5); Phosphatidylglycerophosphatase and protein-tyrosine phosphatase 1 (Ptpmt1, Q9D622); Glycerol-3-phosphate acyltransferase; Cardiolipin synthase

## Genes in the diagram
Gpam, Crls1

## Metabolites
Anteisotridecanoyl-CoA; CDP-DG(a-13:0/i-24:0); CDP-DG(a-15:0/a-17:0); Coenzyme A; Cytidine monophosphate; Cytidine triphosphate; Dihydroxyacetone phosphate; Glycerol 3-phosphate; Hydrogen Ion; Isotetracosanoyl-CoA; LysoPA(a-13:0/0:0); NAD; NADH; PA(a-13:0/i-24:0); PG(16:0/16:0); PGP(a-13:0/i-24:0); Phosphate; Pyrophosphate; Water

## Reactions among these elements
1. Dihydroxyacetone phosphate + NADH => Glycerol 3-phosphate + NAD; catalysed by Glycerol-3-phosphate dehydrogenase [NAD(+)], cytoplasmic (Gpd1)
2. Anteisotridecanoyl-CoA + Glycerol 3-phosphate => Coenzyme A + LysoPA(a-13:0/0:0); catalysed by Glycerol-3-phosphate acyltransferase
3. LysoPA(a-13:0/0:0) + Isotetracosanoyl-CoA => PA(a-13:0/i-24:0) + Coenzyme A; catalysed by 1-Acyl-sn-glycerol-3-phosphate acyltransferase epsilon
4. Cytidine triphosphate + PA(a-13:0/i-24:0) => Pyrophosphate + CDP-DG(a-13:0/i-24:0); catalysed by Phosphatidate cytidylyltransferase 2
5. CDP-DG(a-13:0/i-24:0) + Glycerol 3-phosphate => PGP(a-13:0/i-24:0) + Cytidine monophosphate; catalysed by CDP-diacylglycerol--glycerol-3-phosphate 3-phosphatidyltransferase, mitochondrial